One subsystem of F_prausnitzii_A2165 (cumbof/muODE), a genome-scale metabolic model of an organism or community that the file does not name: 23 reactions and 2 genes.

reaction | equation | compartment | EC | gene rule | PMID
(S)-malate:NAD+ oxidoreductase | NAD + L-Malate <=> H+ + NADH + Oxaloacetate | cytosol | 1.1.1.37 | - | -
citrate hydroxymutase | Citrate <=> Isocitrate | cytosol | 4.2.1.3 | CP022479_1_499 | -
Isocitrate:NADP+ oxidoreductase (decarboxylating) | NADP + Isocitrate => CO2 + NADPH + 2-Oxoglutarate | cytosol | 1.1.1.42 | CP022479_1_1475 | -
Isocitrate:NADP+ oxidoreductase (decarboxylating) | NADP + Isocitrate <=> H+ + NADPH + Oxalosuccinate | cytosol | 1.1.1.42 | CP022479_1_1475 | -
oxalosuccinate carboxy-lyase (2-oxoglutarate-forming) | H+ + Oxalosuccinate => CO2 + 2-Oxoglutarate | cytosol | 1.1.1.42 | CP022479_1_1475 | -
Isocitrate:NADP+ oxidoreductase | NADP + D-threo-Isocitric acid <=> H+ + NADPH + Oxalosuccinate | cytosol | 1.1.1.42 | CP022479_1_1475 | -
Isocitrate:NADP+ oxidoreductase | NADP + D-erythro-Isocitric acid <=> H+ + NADPH + Oxalosuccinate | cytosol | 1.1.1.42 | CP022479_1_1475 | -
isocitrate hydro-lyase (cis-aconitate-forming) | Isocitrate <=> H2O + cis-Aconitate | cytosol | 4.2.1.3 | CP022479_1_499 | -
citrate hydro-lyase (cis-aconitate-forming) | Citrate <=> H2O + cis-Aconitate | cytosol | 4.2.1.3 | CP022479_1_499 | -
isocitrate hydro-lyase (cis-aconitate-forming) | D-threo-Isocitric acid <=> H2O + cis-Aconitate | cytosol | 4.2.1.3 | CP022479_1_499 | -
isocitrate hydro-lyase (cis-aconitate-forming) | D-erythro-Isocitric acid <=> H2O + cis-Aconitate | cytosol | 4.2.1.3 | CP022479_1_499 | -
3-(3,5-Diiodo-4-hydroxyphenyl)lactate:NAD+ oxidoreductase | NAD + 3-(3,5-Diiodo-4-hydroxyphenyl)lactate <=> H+ + NADH + 3,5-Diiodo-4-hydroxyphenylpyruvate | cytosol | 1.1.1.37 | - | -
citrate hydroxymutase | Citrate <=> D-threo-Isocitric acid | cytosol | 4.2.1.3 | CP022479_1_499 | -
Isocitrate:NADP+ oxidoreductase (decarboxylating) | NADP + D-threo-Isocitric acid => CO2 + NADPH + 2-Oxoglutarate | cytosol | 1.1.1.42 | CP022479_1_1475 | -
citrate hydroxymutase | Citrate <=> D-erythro-Isocitric acid | cytosol | 4.2.1.3 | CP022479_1_499 | -
Isocitrate:NADP+ oxidoreductase (decarboxylating) | NADP + D-erythro-Isocitric acid => CO2 + NADPH + 2-Oxoglutarate | cytosol | 1.1.1.42 | CP022479_1_1475 | -
fumarate reductase | Fumarate + Menaquinol 8 => Succinate + Menaquinone 8 | cytosol | 1.3.5.1 | - | -
fumarate reductase complex (i.e. FRD, involved in anaerobic respiration, repressed in aerobic respiration) | Succinate + Ubiquinone-8 => Fumarate + Ubiquinol-8 | cytosol | 1.3.5.1 | - | -
fumarate reductase | Fumarate + 2-Demethylmenaquinol 8 => Succinate + 2-Demethylmenaquinone 8 | cytosol | 1.3.5.1 | - | -
Succinic dehydrogenase | Succinate + Ubiquinone-6 => Fumarate + Ubiquinol-6 | cytosol | 1.3.5.1 | - | -
fumarate reductase | Fumarate + Menaquinol6 => Succinate + Menaquinone6 | cytosol | 1.3.5.1 | - | -
succinate dehydrogenase (menaquinol 7:0 proton) | Fumarate [cytosol] + mql7 [extracellular space] <=> Succinate [cytosol] + Menaquinone 7 [extracellular space] | several | 1.3.5.1 | - | -
succinate dehydrogenase (methylmenaquinol 7: 0proton) | Fumarate [cytosol] + methymenaquinol 7 [extracellular space] => Succinate [cytosol] + methylmenaquinone 7 [extracellular space] | several | 1.3.5.1 | - | -

Subsystem: TCA cycle I (prokaryotic)